Path2Models BMID000000141380: Phenylalanine, tyrosine and tryptophan biosynthesis
Organism: Granulicella tundricola MP5ACTX9
29 reactions and 20 genes.
The model assigns no subsystems; reactions are grouped by the KEGG pathway of their KEGG reaction, so a group may be only a fragment of its pathway. Arrows are two-way because the pipeline did not curate directions.

1. L-serine hydro-lyase [adding 1-C-(indol-3-yl)glycerol 3-phosphate; L-tryptophan and glyceraldehyde-3-phosphate-forming] (MNXR5139_i), EC 4.2.1.20
   H2O + D-glyceraldehyde 3-phosphate + L-tryptophan zwitterion <-> L-serine + (1S,2R)-1-C-(indol-3-yl)glycerol 3-phosphate(2-)  (intracellular)
   Genes: AciX9_0661 or AciX9_0663
   KEGG R02722

2. (1S,2R)-1-C-(indol-3-yl)glycerol 3-phosphate D-glyceraldehyde-3-phosphate-lyase (MNXR5141_i), EC 4.1.2.8, 4.2.1.20
   indole + D-glyceraldehyde 3-phosphate <-> (1S,2R)-1-C-(indol-3-yl)glycerol 3-phosphate(2-)  (intracellular)
   Genes: AciX9_0663
   KEGG R02340

3. 1-(2-Carboxyphenylamino)-1-deoxy-D-ribulose-5-phosphate carboxy-lyase(cyclizing) (MNXR3091_i), EC 4.1.1.48
   H(+) + 1-(2-carboxylatophenylamino)-1-deoxy-D-ribulose 5-phosphate(3-) <-> CO(2) + H2O + (1S,2R)-1-C-(indol-3-yl)glycerol 3-phosphate(2-)  (intracellular)
   Genes: AciX9_3548
   KEGG R03508

4. prephenate hydro-lyase (decarboxylating; phenylpyruvate-forming) (MNXR4404_i), EC 1.3.1.12, 4.2.1.51, 4.2.1.91
   H(+) + prephenate <-> CO(2) + H2O + keto-phenylpyruvate  (intracellular)
   Genes: AciX9_2637
   KEGG R01373

5. L-arogenate hydro-lyase (decarboxylating; L-phenylalanine-forming) (MNXR8552_i), EC 4.2.1.51, 4.2.1.91
   H(+) + L-arogenate(1-) <-> CO(2) + H2O + L-phenylalanine  (intracellular)
   Genes: AciX9_2637
   KEGG R00691

6. Prephenate:NAD+ oxidoreductase(decarboxylating) (MNXR4402_i), EC 1.3.1.12, 1.3.1.43, 1.3.1.52
   prephenate + NAD(+) <-> NADH(2-) + CO(2) + 3-(4-hydroxyphenyl)pyruvate  (intracellular)
   Genes: AciX9_0668
   KEGG R01728

7. L-tyrosine:2-oxoglutarate aminotransferase (MNXR32524_i), EC 2.6.1.1, 2.6.1.5, 2.6.1.57, 2.6.1.9
   2-oxoglutarate + L-tyrosine zwitterion <-> 3-(4-hydroxyphenyl)pyruvate + L-glutamate  (intracellular)
   Genes: AciX9_2835 or AciX9_2900 or AciX9_3064
   KEGG R00734

8. Prephenate:NADP+ oxidoreductase(decarboxylating) (MNXR4403_i), EC 1.3.1.13, 1.3.1.43
   CO(2) + 3-(4-hydroxyphenyl)pyruvate + NADPH <-> NADP(+) + prephenate  (intracellular)
   Genes: AciX9_0668
   KEGG R01730

9. Shikimate:NADP+ 3-oxidoreductase (MNXR55917_i), EC 1.1.1.25, 1.1.1.282
   H(+) + NADPH + 3-Dehydroshikimate <-> NADP(+) + shikimate  (intracellular)
   Genes: AciX9_2594
   KEGG R02413

10. ATP:shikimate 3-phosphotransferase (MNXR4842_i), EC 2.7.1.71
   H(+) + 3-phosphoshikimate + ADP <-> ATP + shikimate  (intracellular)
   Genes: AciX9_1288
   KEGG R02412

11. Shikimate:pyrroloquinoline-quinone 3-oxidoreductase (MNXR59365_i), EC 1.1.5.8, 1.1.99.25
   3-Dehydroshikimate + pyrroloquinoline quinol(3-) <-> pyrroloquinoline quinone + shikimate  (intracellular)
   Genes: AciX9_2594
   KEGG R02415

12. shikimate:NAD+ 3-oxidoreductase (MNXR56274_i), EC 1.1.1.-, 1.1.1.25, 1.1.1.282
   H(+) + NADH(2-) + 3-Dehydroshikimate <-> shikimate + NAD(+)  (intracellular)
   Genes: AciX9_2594
   KEGG R06847

13. L-phenylalanine:NAD+ oxidoreductase (deaminating) (MNXR7121_i), EC 1.4.1.20, 1.4.1.9
   H2O + NAD(+) + L-phenylalanine <-> H(+) + NADH(2-) + NH4(+) + keto-phenylpyruvate  (intracellular)
   Genes: AciX9_2835 or AciX9_2900 or AciX9_3064
   KEGG R00688

14. chorismate pyruvate-lyase (amino-accepting; anthranilate-forming) (MNXR729_i), EC 4.1.3.27
   H(+) + anthranilate + H2O + pyruvate <-> NH4(+) + chorismate(2-)  (intracellular)
   Genes: AciX9_3036 or AciX9_3040
   KEGG R00985

15. 5-O-(1-Carboxyvinyl)-3-phosphoshikimate phosphate-lyase (chorismate-forming) (MNXR1160_i), EC 4.2.3.5
   chorismate(2-) + phosphate <-> 5-O-(1-carboxylatovinyl)-3-phosphonatoshikimate  (intracellular)
   Genes: AciX9_1133
   KEGG R01714

16. Phosphoenolpyruvate:3-phosphoshikimate 5-O-(1-carboxyvinyl)-transferase (MNXR4464_i), EC 2.5.1.19
   3-phosphoshikimate + phosphoenolpyruvate <-> 5-O-(1-carboxylatovinyl)-3-phosphonatoshikimate + phosphate  (intracellular)
   Genes: AciX9_2351
   KEGG R03460

17. Chorismate pyruvate-lyase (amino-accepting) (MNXR32743_i), EC 4.1.3.27
   H(+) + anthranilate + pyruvate + L-glutamate <-> chorismate(2-) + L-glutamine zwitterion  (intracellular)
   Genes: AciX9_3036 or AciX9_3040
   KEGG R00986

18. L-Phenylalanine:oxygen oxidoreductase (deaminating) (MNXR10200_i), EC 1.4.3.2
   H2O + dioxygen + L-phenylalanine <-> NH4(+) + keto-phenylpyruvate + hydrogen peroxide  (intracellular)
   Genes: AciX9_2835 or AciX9_2900 or AciX9_3064
   KEGG R00689

19. L-Tyrosine:oxygen oxidoreductase (deaminating) (MNXR14134_i), EC 1.4.3.2
   H(+) + H2O + dioxygen + L-tyrosine zwitterion <-> H(+) + NH4(+) + 3-(4-hydroxyphenyl)pyruvate + hydrogen peroxide  (intracellular)
   Genes: AciX9_2835 or AciX9_2900 or AciX9_3064
   KEGG R00729

20. L-tyrosine:pyruvate aminotransferase (MNXR18726_i), EC 2.6.1.58
   pyruvate + L-tyrosine zwitterion <-> 3-(4-hydroxyphenyl)pyruvate + L-alanine zwitterion  (intracellular)
   Genes: AciX9_2835 or AciX9_2900 or AciX9_3064
   KEGG R09254

21. L-phenylalanine:pyruvate aminotransferase (MNXR8072_i), EC 2.6.1.58
   pyruvate + L-phenylalanine <-> keto-phenylpyruvate + L-alanine zwitterion  (intracellular)
   Genes: AciX9_2835 or AciX9_2900 or AciX9_3064
   KEGG R00692

22. L-Phenylalanine:2-oxoglutarate aminotransferase (MNXR32168_i), EC 2.6.1.1, 2.6.1.24, 2.6.1.42, 2.6.1.5, 2.6.1.57, 2.6.1.58, 2.6.1.60, 2.6.1.7, 2.6.1.9
   2-oxoglutarate + L-phenylalanine <-> keto-phenylpyruvate + L-glutamate  (intracellular)
   Genes: AciX9_2900 or AciX9_3064 or AciX9_2835
   KEGG R00694

23. L-Phenylalanine,tetrahydrobiopterin:oxygen oxidoreductase (4-hydroxylating) (MNXR4243_i), EC 1.14.16.1
   5,6,7,8-tetrahydrobiopterin + dioxygen + L-phenylalanine <-> H2O + D-erythro-7,8-dihydrobiopterin + L-tyrosine zwitterion  (intracellular)
   Genes: AciX9_2100
   KEGG R01795

24. L-serine hydro-lyase (adding indole; L-tryptophan-forming) (MNXR5140_i), EC 4.2.1.122, 4.2.1.20
   H2O + L-tryptophan zwitterion <-> indole + L-serine  (intracellular)
   Genes: AciX9_0661 or AciX9_0663
   KEGG R00674

25. Phosphoenolpyruvate:D-erythrose-4-phosphate C-(1-carboxyvinyl)transferase (phosphate hydrolysing, 2-carboxy-2-oxoethyl-forming) (MNXR1486_i), EC 2.5.1.54, 4.1.2.15
   H2O + D-erythrose 4-phosphate(2-) + phosphoenolpyruvate <-> 7-phospho-2-dehydro-3-deoxy-D-arabino-heptonate + phosphate  (intracellular)
   Genes: AciX9_0665
   KEGG R01826

26. 2-Dehydro-3-deoxy-D-arabino-heptonate 7-phosphate phosphate-lyase (cyclyzing) (MNXR1594_i), EC 4.2.3.4, 4.6.1.3
   (-)-3-dehydroquinate + phosphate <-> 7-phospho-2-dehydro-3-deoxy-D-arabino-heptonate  (intracellular)
   Genes: AciX9_0192 or AciX9_1145
   KEGG R03083

27. N-(5-Phospho-D-ribosyl)anthranilate:pyrophosphate phosphoribosyl-transferase (MNXR55047_i), EC 2.4.2.18
   anthranilate + 5-phosphoribosyl diphosphate <-> diphosphate(3-) + N-(5-phosphonato-beta-D-ribosyl)anthranilate  (intracellular)
   Genes: AciX9_3230
   KEGG R01073

28. N-(5-Phospho-beta-D-ribosyl)anthranilate ketol-isomerase (MNXR4422_i), EC 5.3.1.24
   N-(5-phosphonato-beta-D-ribosyl)anthranilate <-> 1-(2-carboxylatophenylamino)-1-deoxy-D-ribulose 5-phosphate(3-)  (intracellular)
   Genes: AciX9_3549
   KEGG R03509

29. 3-Dehydroquinate hydro-lyase (MNXR55233_i), EC 4.2.1.10
   H2O + 3-Dehydroshikimate <-> (-)-3-dehydroquinate  (intracellular)
   Genes: AciX9_2594
   KEGG R03084

Genes: AciX9_0661, AciX9_0663, AciX9_2835, AciX9_2900, AciX9_3064, AciX9_2100, AciX9_0665, AciX9_1133, AciX9_3548, AciX9_3549, AciX9_3230, AciX9_3036, AciX9_3040, AciX9_2637, AciX9_0668, AciX9_2351, AciX9_1288, AciX9_2594, AciX9_0192, AciX9_1145